tRNA charging in an organism or community that the file does not name
Subsystem of model_rs_dm (Subasree514/Flux_Simulations), a genome-scale metabolic model of an organism or community that the file does not name. It holds 20 reactions.

1. ALANINE--TRNA-LIGASE-RXN:Alanine--tRNA ligase (ALANINE_TRNA_LIGASE_RXN_c), EC 6.1.1.7
   ALA_tRNAs + ATP + L-ALPHA-ALANINE + H+ => AMP + Charged ALA tRNAs + PPi  (cytoplasm)

2. ARGININE--TRNA-LIGASE-RXN:Arginine--tRNA ligase (ARGININE_TRNA_LIGASE_RXN_c), EC 6.1.1.19
   L-Arginine + ARG_tRNAs + ATP + H+ => AMP + Charged ARG tRNAs + PPi  (cytoplasm)

3. ASPARAGINE--TRNA-LIGASE-RXN:Asparagine--tRNA ligase (ASPARAGINE_TRNA_LIGASE_RXN_c), EC 6.1.1.22
   L-Asparagine + ASN_tRNAs + ATP + H+ => AMP + Charged ASN tRNAs + PPi  (cytoplasm)

4. ASPARTATE--TRNA-LIGASE-RXN:Aspartate--tRNA ligase (ASPARTATE_TRNA_LIGASE_RXN_c), EC 6.1.1.12
   ASP_tRNAs + ATP + L-ASPARTATE + H+ => AMP + Charged ASP tRNAs + PPi  (cytoplasm)

5. CYSTEINE--TRNA-LIGASE-RXN:Cysteine--tRNA ligase (CYSTEINE__TRNA_LIGASE_RXN_c), EC 6.1.1.4
   ATP + L-Cysteine + Charged CYS tRNAs => AMP + Charged CYS tRNAs + PPi  (cytoplasm)

6. GLURS-RXN:Glutamate--tRNA ligase (GLURS_RXN_c), EC 6.1.1.17
   ATP + L-Glutamate + GLT_tRNAs + H+ => AMP + Charged GLT tRNAs + PPi  (cytoplasm)

7. GLUTAMINE--TRNA-LIGASE-RXN:Glutamine--tRNA ligase (GLUTAMINE_TRNA_LIGASE_RXN_c), EC 6.1.1.18
   ATP + L-Glutamine + GLN_tRNAs + H+ => AMP + Charged GLN tRNAs + PPi  (cytoplasm)

8. GLYCINE--TRNA-LIGASE-RXN:Glycine--tRNA ligase (GLYCINE_TRNA_LIGASE_RXN_c), EC 6.1.1.14
   ATP + Glycine + GLY_tRNAs + H+ => AMP + Charged GLY tRNAs + PPi  (cytoplasm)

9. HISTIDINE--TRNA-LIGASE-RXN:Histidine--tRNA ligase (HISTIDINE_TRNA_LIGASE_RXN_c), EC 6.1.1.21
   ATP + L-Histidine + HIS_tRNAs + H+ => AMP + Charged HIS tRNAs + PPi  (cytoplasm)

10. ISOLEUCINE--TRNA-LIGASE-RXN:Isoleucine--tRNA ligase (ISOLEUCINE_TRNA_LIGASE_RXN_c), EC 6.1.1.5
   ATP + L-Isoleucine + ILE_tRNAs + H+ => AMP + Charged ILE tRNAs + PPi  (cytoplasm)

11. LEUCINE--TRNA-LIGASE-RXN:Leucine--tRNA ligase (LEUCINE_TRNA_LIGASE_RXN_c), EC 6.1.1.4
   ATP + L-Leucine + LEU_tRNAs + H+ => AMP + Charged LEU tRNAs + PPi  (cytoplasm)

12. LYSINE--TRNA-LIGASE-RXN:Lysine--tRNA ligase (LYSINE_TRNA_LIGASE_RXN_c), EC 6.1.1.6
   ATP + L-Lysine + LYS_tRNAs + H+ => AMP + Charged LYS tRNAs + PPi  (cytoplasm)

13. METHIONINE--TRNA-LIGASE-RXN:Methionine--tRNA ligase (METHIONINE_TRNA_LIGASE_RXN_c), EC 6.1.1.10
   ATP + L-Methionine + MET_tRNAs + H+ => AMP + Charged MET tRNAs + PPi  (cytoplasm)

14. PHENYLALANINE--TRNA-LIGASE-RXN:Phenylalanine--tRNA ligase (PHENYLALANINE_TRNA_LIGASE_RXN_c), EC 6.1.1.20
   ATP + L-Phenylalanine + PHE_tRNAs + H+ => AMP + Charged PHE tRNAs + PPi  (cytoplasm)

15. PROLINE--TRNA-LIGASE-RXN:Proline--tRNA ligase (PROLINE__TRNA_LIGASE_RXN_c), EC 6.1.1.4
   ATP + L-Proline + Charged PRO tRNAs => AMP + Charged PRO tRNAs + PPi  (cytoplasm)

16. SERINE--TRNA-LIGASE-RXN:Serine--tRNA ligase (SERINE_TRNA_LIGASE_RXN_c), EC 6.1.1.11
   ATP + H+ + L-Serine + SER_tRNAs => AMP + Charged SER tRNAs + PPi  (cytoplasm)

17. THREONINE--TRNA-LIGASE-RXN:Threonine--tRNA ligase (THREONINE_TRNA_LIGASE_RXN_c), EC 6.1.1.3
   ATP + H+ + L-Threonine + THR_tRNAs => AMP + Charged THR tRNAs + PPi  (cytoplasm)

18. TRYTOPHAN--TRNA-LIGASE-RXN:Tryptophan--tRNA ligase (TRYPTOPHAN__TRNA_LIGASE_RXN_c), EC 6.1.1.4
   ATP + L-Tryptophan + Charged TRP tRNAs => AMP + Charged TRP tRNAs + PPi  (cytoplasm)

19. TYROSINE--TRNA-LIGASE-RXN:Tyrosine--tRNA ligase (TYROSINE_TRNA_LIGASE_RXN_c), EC 6.1.1.1
   ATP + H+ + L-Tyrosine + TYR_tRNAs => AMP + Charged TYR tRNAs + PPi  (cytoplasm)

20. VALINE--TRNA-LIGASE-RXN:Valine--tRNA ligase (VALINE_TRNA_LIGASE_RXN_c), EC 6.1.1.9
   ATP + H+ + L-Valine + VAL_tRNAs => AMP + Charged VAL tRNAs + PPi  (cytoplasm)